SRR9222232.asm1 (Gibbons-Lab/2021_microbiome_course_data): Glutamate metabolism
Organism: an organism or community that the file does not name
7 reactions and 13 genes.
The model file names no subsystems; reactions are grouped by the subsystem or pathway that their identifiers have in BiGG, VMH, KEGG or MetaCyc, so a group may be only a fragment of its pathway.

- L-Glutamine + H2O -> L-Glutamate + Ammonium in the periplasm. Glutaminase (EC 1.4.1.13, 1.4.7.1, 3.5.1.2, 3.5.1.38, 4.3.3.6, 6.3.4.2, 6.3.5.2, 6.3.5.4, 6.3.5.5), encoded by k79_18_9.
- N-Acetyl-D-glucosamine 1-phosphate + H+ + UTP <-> Diphosphate + UDP-N-acetyl-D-galactosamine in the cytosol. UDP N acetylglucosamine diphosphorylase (EC 2.7.7.23), encoded by k79_60_58.
- ATP + L-Glutamate + Ammonium -> ADP + L-Glutamine + H+ + Phosphate in the cytosol. Glutamine synthetase (EC 6.3.1.2), encoded by k79_65_40.
- L-Glutamine + H2O -> L-Glutamate + Ammonium in the cytosol. Glutaminase (EC 1.4.1.13, 1.4.7.1, 3.5.1.2, 3.5.1.38, 4.3.3.6, 6.3.4.2, 6.3.5.2, 6.3.5.4, 6.3.5.5), encoded by k79_124_91 or k79_18_9 or k79_65_27 or k79_65_28 or k79_65_9 or (k79_133_55 and k79_133_56).
- L-Glutamate + H2O + Nicotinamide adenine dinucleotide phosphate <-> 2-Oxoglutarate + H+ + Nicotinamide adenine dinucleotide phosphate - reduced + Ammonium in the cytosol. Glutamate dehydrogenase (NADP) (EC 1.4.1.13, 1.4.1.3, 1.4.1.4), encoded by k79_43_13.
- 2-Oxoglutarate + L-Glutamine + H+ + Nicotinamide adenine dinucleotide - reduced -> 2 L-Glutamate + Nicotinamide adenine dinucleotide in the cytosol. Glutamate synthase  NADH2 (EC 1.4.1.14), encoded by k79_43_13 or k79_95_50 or (k79_18_84 and k79_18_85 and k79_43_13).
- 2-Oxoglutarate + L-Glutamine + H+ + Nicotinamide adenine dinucleotide phosphate - reduced -> 2 L-Glutamate + Nicotinamide adenine dinucleotide phosphate in the cytosol. Glutamate synthase (NADPH) (EC 1.4.1.13), encoded by k79_43_13 or k79_95_50.

Genes: k79_65_40, k79_43_13, k79_124_91, k79_18_9, k79_65_27, k79_65_28, k79_65_9, k79_133_55, k79_133_56, k79_95_50, k79_18_84, k79_18_85, k79_60_58